Valine, leucine and isoleucine degradation in an organism or community that the file does not name
Subsystem of 1496.2357.PATRIC.KEGGprot.bhi (csbl/cdifficile_diet_interactions), a genome-scale metabolic model of an organism or community that the file does not name. It holds 6 reactions and 3 genes.
The model file names no subsystems; reactions are grouped by the subsystem or pathway that their identifiers have in BiGG, VMH, KEGG or MetaCyc, so a group may be only a fragment of its pathway.
Identifiers like cdf:CD630_22060 are KEGG genes, often of other species, which seem to stand in for this genome's matching genes.

- 3-Oxo-2-methylpropanoate + H2O + NAD <-> Methylmalonate + NADH + 2 H+ in the cytosol. (S)-Methylmalonate semialdehyde:NAD+ oxidoreductase (EC 1.2.1.3), encoded by cdf:CD630_22060.
- Isovaleryl-CoA + FAD <-> Dimethylacryloyl-CoA + FADH2 in the cytosol. Isovaleryl-Coa Dehydrogenase (EC 1.3.8.4, 1.3.99.10, 1.3.99.3), encoded by psyt:DSAG12_01122.
- 4MOP + TPP + H+ <-> 3-Methyl-1-hydroxybutyl-TPP + CO2 in the cytosol. 3-methyl-2-oxobutanoate dehydrogenase, 4-Methyl-2-oxopentanoate transforming (EC 1.2.4.4), encoded by vbs:EGM51_15505.
- TPP + H+ + 3MOP <-> 2-Methyl-1-hydroxybutyl-TPP + CO2 in the cytosol. 3-methyl-2-oxobutanoate dehydrogenase, 3-Methyl-2-oxopentanoate transforming (EC 1.2.4.4), encoded by vbs:EGM51_15505.
- 2-Methyl-1-hydroxypropyl-TPP + Lipoamide <-> TPP + S-(2-Methylpropionyl)-dihydrolipoamide in the cytosol. 3-methyl-2-oxobutanoate dehydrogenase, 2-Methyl-1-hydroxypropyl-ThPP transforming (EC 1.2.4.4), encoded by vbs:EGM51_15505.
- TPP + H+ + 3-Methyl-2-oxobutanoate <-> CO2 + 2-Methyl-1-hydroxypropyl-TPP in the cytosol. 3-methyl-2-oxobutanoate dehydrogenase (EC 1.2.4.4), encoded by vbs:EGM51_15505.

Genes: cdf:CD630_22060, vbs:EGM51_15505, psyt:DSAG12_01122